m9-EX_glc_e:7.44Context_Model (extrevaro/e-merlin): Glycolysis / Gluconeogenesis
Organism: Pseudomonas putida KT2440
13 reactions and 20 genes.
The model file names no subsystems; reactions are grouped by the subsystem or pathway that their identifiers have in BiGG, VMH, KEGG or MetaCyc, so a group may be only a fragment of its pathway.

reaction | equation | compartment | EC | gene rule | PMID
Enolase | D-Glycerate 2-phosphate <=> H2O + Phosphoenolpyruvate | cytosol | 4.2.1.11 | PP_1612 | -
Pyruvate kinase | ADP C10H12N5O10P2 + H+ + Phosphoenolpyruvate => ATP C10H12N5O13P3 + Pyruvate | cytosol | 2.7.1.40 | PP_1362 or PP_4301 | -
Pyruvate dehydrogenase | CoA + NAD+ + Pyruvate => Acetyl-CoA + CO2 + NADH | cytosol | 1.2.1, 1.2.1.51, 1.2.4.1 | (PP_0338 and PP_0339 and PP_4187) or (PP_0338 and PP_0339 and PP_5366) | -
Phosphoenolpyruvate synthase | ATP C10H12N5O13P3 + H2O + Pyruvate => AMP C10H12N5O7P + 2 H+ + Phosphate + Phosphoenolpyruvate | cytosol | 2.7.9.2 | PP_2082 | -
Fructose-bisphosphate aldolase | D-Fructose 1,6-bisphosphate <=> Glyceraldehyde 3-phosphate + Dihydroxyacetone phosphate | cytosol | 4.1.2.13 | PP_4960 | -
Triose-phosphate isomerase | Dihydroxyacetone phosphate <=> Glyceraldehyde 3-phosphate | cytosol | 5.3.1.1 | PP_4715 | -
Glyceraldehyde-3-phosphate dehydrogenase | Glyceraldehyde 3-phosphate + NAD+ + Phosphate <=> 3-Phospho-D-glyceroyl phosphate + H+ + NADH | cytosol | 1.2.1.12, 1.2.1.59 | PP_1009 or PP_2149 | -
Phosphoglycerate kinase | 3-Phospho-D-glycerate + ATP C10H12N5O13P3 <=> 3-Phospho-D-glyceroyl phosphate + ADP C10H12N5O10P2 | cytosol | 2.7.2.3 | PP_4963 | -
Glyceraldehyde-3-phosphate dehydrogenase (NAD(P)+) (phosphorylating) | 3-Phospho-D-glyceroyl phosphate + H+ + NADPH <=> Glyceraldehyde 3-phosphate + NADP+ + Phosphate | cytosol | 1.2.1.13, 1.2.1.59 | PP_0665 or PP_3443 | -
Fructose-bisphosphatase | D-Fructose 1,6-bisphosphate + H2O => D-Fructose 6-phosphate + Phosphate | cytosol | 3.1.3.11 | PP_5040 | -
Glucose-6-phosphate isomerase | D-Glucose 6-phosphate <=> D-Fructose 6-phosphate | cytosol | 5.3.1.9 | PP_1808 or PP_4701 | -
Hexokinase (D-glucose:ATP) | ATP C10H12N5O13P3 + D-Glucose => ADP C10H12N5O10P2 + D-Glucose 6-phosphate + H+ | cytosol | 2.7.1.1, 2.7.1.2 | PP_1011 | -
Phosphoglycerate mutase | D-Glycerate 2-phosphate <=> 3-Phospho-D-glycerate | cytosol | 5.4.2.1, 5.4.2.11, 5.4.2.12 | PP_5056 | -

Genes: PP_1612, PP_4960, PP_5040, PP_1009, PP_2149, PP_1011, PP_0338, PP_0339, PP_4187, PP_5366, PP_1808, PP_4701, PP_4963, PP_5056, PP_2082, PP_1362, PP_4301, PP_4715, PP_0665, PP_3443